One subsystem of blankName (saracardoso/Metabolic_Models), a genome-scale metabolic model of Homo sapiens: 29 reactions and 25 genes.

1. MAR08379, EC 2.4.1.198
   PI pool + UDP-N-acetylglucosamine → H+ + N-acetyl-D-glucosaminylphosphatidylinositol + UDP  (cytosol)
   Genes: (PIGQ and PIGH and PIGC and PIGA) or HERC3 or PYURF or PIGP or PIGY
   KEGG R05916; MetaNetX MNXR102820

2. MAR08380, EC 3.5.1.89
   H2O + N-acetyl-D-glucosaminylphosphatidylinositol → 6-(alpha-D-glucosaminyl)-1-phosphatidyl-1D-myo-inositol + acetate  (cytosol)
   Genes: PIGL
   KEGG R05917; MetaNetX MNXR95257

3. MAR08381, EC 2.3.-.-
   6-(alpha-D-glucosaminyl)-1-phosphatidyl-1D-myo-inositol + palmitoyl-CoA → CoA + glucosaminyl-acylphosphatidylinositol  (cytosol)
   Genes: PIGW
   KEGG R05918; MetaNetX MNXR100415

4. MAR07185, EC 2.4.1.198
   PI pool + UDP-N-acetylglucosamine → H+ + N-acetyl-D-glucosaminylphosphatidylinositol + UDP  (endoplasmic reticulum)
   Genes: (PIGQ and PIGH and PIGC and PIGA) or HERC3 or PYURF or PIGP or PIGY
   KEGG R05916; MetaNetX MNXR109940

5. MAR07186, EC 3.5.1.89
   H2O + N-acetyl-D-glucosaminylphosphatidylinositol → 6-(alpha-D-glucosaminyl)-1-phosphatidyl-1D-myo-inositol + acetate  (endoplasmic reticulum)
   Genes: PIGL
   KEGG R05917; MetaNetX MNXR109941

6. MAR07187, EC 2.3.-.-
   6-(alpha-D-glucosaminyl)-1-phosphatidyl-1D-myo-inositol + palmitoyl-CoA → CoA + glucosaminyl-acylphosphatidylinositol  (endoplasmic reticulum)
   Genes: PIGW
   KEGG R05918; MetaNetX MNXR109942

7. MAR08383, EC 2.4.1.-
   dolichyl-phosphate-D-mannose + glucosaminyl-acylphosphatidylinositol → dolichyl-phosphate + H+ + mgacpail heparan sulfate  (endoplasmic reticulum)
   Genes: PIGM and PIGX
   KEGG R05919; MetaNetX MNXR100422, MNXR109943

8. MAR08384, EC 2.4.1.-
   dolichyl-phosphate-D-mannose + mgacpail heparan sulfate → dolichyl-phosphate + H+ + m2gacpail heparan sulfate  (endoplasmic reticulum)
   Genes: PIGV
   KEGG R05921; MetaNetX MNXR100490, MNXR109945

9. MAR08385, EC 2.4.1.-
   dolichyl-phosphate-D-mannose + m2gacpail heparan sulfate → dolichyl-phosphate + H+ + m3gacpail heparan sulfate  (endoplasmic reticulum)
   Genes: PIGB
   KEGG R05922; MetaNetX MNXR100499, MNXR109946

10. MAR08393
   m3gacpail heparan sulfate + PE-LD pool → 1,2-diacylglycerol-LD-PE pool + em3gacpail heparan sulfate  (endoplasmic reticulum)
   Genes: PIGF or PIGO or PIGG
   KEGG R08107; MetaNetX MNXR100501, MNXR111686 Closed in the default model.

11. MAR08395
   em3gacpail heparan sulfate + PE-LD pool → 1,2-diacylglycerol-LD-PE pool + emem2gacpail heparan sulfate  (endoplasmic reticulum)
   Genes: PIGF or PIGG Closed in the default model.

12. MAR08399, EC 2.7.-.-
   emem2gacpail heparan sulfate + PE-LD pool → 1,2-diacylglycerol-LD-PE pool + gpi heparan sulfate  (endoplasmic reticulum)
   Genes: PIGN Closed in the default model.

13. MAR08404
   glycophosphatidylinositol-(GPI)-anchored-protein-precursor + gpi heparan sulfate → gpi_prot heparan sulfate + gpi_sig  (endoplasmic reticulum)
   Genes: PIGS and PIGU and PIGT and PIGK and GPAA1
   MetaNetX MNXR100539

14. MAR08405, EC 3.1.-.-
   gpi_prot heparan sulfate + H2O → dgpi_prot heparan sulfate + H+ + palmitate  (endoplasmic reticulum)
   Genes: PGAP1
   MetaNetX MNXR100419

15. MAR08397, EC 2.7.-.-
   em3gacpail heparan sulfate + PE-LD pool → 1,2-diacylglycerol-LD-PE pool + em2emgacpail heparan sulfate  (endoplasmic reticulum)
   Genes: PIGN Closed in the default model.

16. MAR08390, EC 2.4.1.-
   dolichyl-phosphate-D-mannose + em2emgacpail heparan sulfate → dolichyl-phosphate + H+ + mem2emgacpail heparan sulfate  (endoplasmic reticulum)
   Genes: PIGZ
   MetaNetX MNXR100530

17. MAR08407
   glycophosphatidylinositol-(GPI)-anchored-protein-precursor + mem2emgacpail heparan sulfate → gpi_sig + mem2emgacpail_prot heparan sulfate  (endoplasmic reticulum)
   Genes: PIGS and PIGU and PIGT and PIGK and GPAA1
   MetaNetX MNXR101316

18. MAR08398
   em2emgacpail heparan sulfate + PE-LD pool → 1,2-diacylglycerol-LD-PE pool + gpi heparan sulfate  (endoplasmic reticulum)
   Genes: PIGF or PIGG
   MetaNetX MNXR100527

19. MAR08402
   em2emgacpail heparan sulfate + glycophosphatidylinositol-(GPI)-anchored-protein-precursor → em2emgacpail_prot heparan sulfate + gpi_sig  (endoplasmic reticulum)
   Genes: PIGS and PIGU and PIGT and PIGK and GPAA1

20. MAR08403, EC 3.1.-.-
   em2emgacpail_prot heparan sulfate + H2O → dem2emgacpail_prot heparan sulfate + H+ + palmitate  (endoplasmic reticulum)
   Genes: PGAP1
   MetaNetX MNXR100417

21. MAR08394, EC 2.7.-.-
   m3gacpail heparan sulfate + PE-LD pool → 1,2-diacylglycerol-LD-PE pool + m2emgacpail heparan sulfate  (endoplasmic reticulum)
   Genes: PIGN
   MetaNetX MNXR100503 Closed in the default model.

22. MAR08389, EC 2.4.1.-
   dolichyl-phosphate-D-mannose + m2emgacpail heparan sulfate → dolichyl-phosphate + H+ + m3emgacpail heparan sulfate  (endoplasmic reticulum)
   Genes: PIGZ
   MetaNetX MNXR100521 Closed in the default model.

23. MAR08401
   m3emgacpail heparan sulfate + PE-LD pool → 1,2-diacylglycerol-LD-PE pool + mem2emgacpail heparan sulfate  (endoplasmic reticulum)
   Genes: PIGF or PIGO or PIGG
   MetaNetX MNXR101318 Closed in the default model.

24. MAR08396
   m2emgacpail heparan sulfate + PE-LD pool → 1,2-diacylglycerol-LD-PE pool + em2emgacpail heparan sulfate  (endoplasmic reticulum)
   Genes: PIGF or PIGO or PIGG
   MetaNetX MNXR100518

25. MAR08406
   glycophosphatidylinositol-(GPI)-anchored-protein-precursor + m3gacpail heparan sulfate → gpi_sig + m3gacpail_prot heparan sulfate  (endoplasmic reticulum)
   Genes: PIGS and PIGU and PIGT and PIGK and GPAA1
   MetaNetX MNXR101312

26. MAR08392, EC 2.7.-.-
   m2gacpail heparan sulfate + PE-LD pool → 1,2-diacylglycerol-LD-PE pool + memgacpail heparan sulfate  (endoplasmic reticulum)
   Genes: PIGN
   KEGG R05920; MetaNetX MNXR100496, MNXR109944

27. MAR08388, EC 2.4.1.-
   dolichyl-phosphate-D-mannose + memgacpail heparan sulfate → dolichyl-phosphate + H+ + m2emgacpail heparan sulfate  (endoplasmic reticulum)
   Genes: PIGB
   MetaNetX MNXR96318

28. MAR08391, EC 2.7.-.-
   mgacpail heparan sulfate + PE-LD pool → 1,2-diacylglycerol-LD-PE pool + emgacpail heparan sulfate  (endoplasmic reticulum)
   Genes: PIGN
   MetaNetX MNXR100486 Closed in the default model.

29. MAR08387, EC 2.4.1.-
   dolichyl-phosphate-D-mannose + emgacpail heparan sulfate → dolichyl-phosphate + H+ + memgacpail heparan sulfate  (endoplasmic reticulum)
   Genes: PIGV
   MetaNetX MNXR100516 Closed in the default model.

Subsystem: Glycosylphosphatidylinositol (GPI)-anchor biosynthesis